A KEGG organism pathway
Organism: Sulfitobacter sp. JL08 (Prokaryotes > Bacteria > Alphaproteobacteria > Sulfitobacter)
Derived from the reference map by orthology, which does not show that the pathway is active here.

## Reaction sequence 1 (genes listed for only part of it)
1. L-Glutamate => 4-Aminobutanoate. Reaction R00261. No gene is listed for this step.
2. 4-Aminobutanoate <=> Succinate semialdehyde. 4-Aminobutanoate + 2-Oxoglutarate <=> Succinate semialdehyde + L-Glutamate (R01648, EC 2.6.1.19). Catalysed by 4-aminobutyrate aminotransferase / (S)-3-amino-2-methylpropionate transaminase / 5-aminovalerate transaminase: gabT (C1J05_15670).
3. Succinate semialdehyde => Succinate. Succinate semialdehyde + NAD+ + H2O <=> Succinate + NADH + H+ (R00713, EC 1.2.1.16). Catalysed by succinate-semialdehyde dehydrogenase / glutarate-semialdehyde dehydrogenase: gabD (C1J05_19460), C1J05_13815. Alternatively: Succinate semialdehyde + NADP+ + H2O <=> Succinate + NADPH + H+ (R00714, EC 1.2.1.16, 1.2.1.79). Catalysed by succinate-semialdehyde dehydrogenase / glutarate-semialdehyde dehydrogenase: gabD, C1J05_13815.

## Further reactions
- L-Glutamate <=> Ammonia + 2-Oxoglutarate. L-Glutamate + NAD+ + H2O <=> 2-Oxoglutarate + Ammonia + NADH + H+ (R00243, EC 1.4.1.3). Catalysed by glutamate dehydrogenase (NAD(P)+): C1J05_14580.
- L-Glutamate <=> Ammonia + 2-Oxoglutarate. L-Glutamate + NADP+ + H2O <=> 2-Oxoglutarate + Ammonia + NADPH + H+ (R00248, EC 1.4.1.13, 1.4.1.3). Catalysed by glutamate dehydrogenase (NAD(P)+): C1J05_14580; glutamate synthase (NADPH) large chain: C1J05_19790; glutamate synthase (NADPH) small chain: C1J05_19775.
- L-Glutamine + 2-Oxoglutarate => L-Glutamate. 2 L-Glutamate + NADP+ <=> L-Glutamine + 2-Oxoglutarate + NADPH + H+ (R00114, EC 1.4.1.13). Catalysed by glutamate synthase (NADPH) large chain: C1J05_19790; glutamate synthase (NADPH) small chain: C1J05_19775.
- L-Glutamate => L-Glutamine. ATP + L-Glutamate + Ammonia <=> ADP + Orthophosphate + L-Glutamine (R00253, EC 6.3.1.2). Catalysed by glutamine synthetase: glnA (C1J05_08590), C1J05_05390, C1J05_05400, C1J05_06825, C1J05_07665, glnT (C1J05_06630).
- L-Glutamine => Ammonia + L-Glutamate. L-Glutamine + H2O <=> L-Glutamate + Ammonia (R00256, EC 3.5.1.2, 6.3.5.5). Catalysed by carbamoyl-phosphate synthase large subunit: C1J05_16615; carbamoyl-phosphate synthase small subunit: C1J05_05760; phosphoribosylformylglycinamidine synthase subunit PurQ / glutaminase: C1J05_10995.
- L-Glutamine => Carbamoyl phosphate. 2 ATP + L-Glutamine + HCO3- + H2O <=> 2 ADP + Orthophosphate + L-Glutamate + Carbamoyl phosphate (R00575, EC 6.3.5.5). Catalysed by carbamoyl-phosphate synthase large subunit: C1J05_16615; carbamoyl-phosphate synthase small subunit: C1J05_05760.
- L-Glutamine => D-Glucosamine 6-phosphate. L-Glutamine + D-Fructose 6-phosphate <=> L-Glutamate + D-Glucosamine 6-phosphate (R00768, EC 2.6.1.16). Catalysed by glutamine---fructose-6-phosphate transaminase (isomerizing): glmS (C1J05_13415).
- L-Glutamine => 5-Phosphoribosylamine. 5-Phosphoribosylamine + Diphosphate + L-Glutamate <=> L-Glutamine + 5-Phospho-alpha-D-ribose 1-diphosphate + H2O (R01072, EC 2.4.2.14). Catalysed by amidophosphoribosyltransferase: C1J05_13115.
- (S)-1-Pyrroline-5-carboxylate <=> L-Glutamate. (S)-1-Pyrroline-5-carboxylate + NAD+ + 2 H2O <=> L-Glutamate + NADH + H+ (R00707, EC 1.2.1.88). Catalysed by RHH-type transcriptional regulator, proline utilization regulon repressor / proline dehydrogenase / delta 1-pyrroline-5-carboxylate dehydrogenase: C1J05_14810.
- (S)-1-Pyrroline-5-carboxylate <=> L-Glutamate. (S)-1-Pyrroline-5-carboxylate + NADP+ + 2 H2O <=> L-Glutamate + NADPH + H+ (R00708, EC 1.2.1.88). Catalysed by RHH-type transcriptional regulator, proline utilization regulon repressor / proline dehydrogenase / delta 1-pyrroline-5-carboxylate dehydrogenase: C1J05_14810.
- Pyruvate => L-Alanine. L-Alanine + NAD+ + H2O <=> Pyruvate + Ammonia + NADH + H+ (R00396, EC 1.4.1.1). Catalysed by alanine dehydrogenase: ald (C1J05_01105).
- L-Alanine => Pyruvate. L-Alanine + Glyoxylate <=> Pyruvate + Glycine (R00369, EC 2.6.1.44). Catalysed by alanine-glyoxylate transaminase / serine-glyoxylate transaminase / serine-pyruvate transaminase: C1J05_03510, C1J05_02715, C1J05_15630.
- L-Aspartate <=> Oxaloacetate. L-Aspartate + 2-Oxoglutarate <=> Oxaloacetate + L-Glutamate (R00355, EC 2.6.1.1). Catalysed by aspartate aminotransferase: C1J05_05215; aspartate aminotransferase: C1J05_19380.
- L-Aspartate <=> D-Aspartate (R00491, EC 5.1.1.13). Catalysed by aspartate racemase: C1J05_16080.
- L-Aspartate => N6-(1,2-Dicarboxyethyl)-AMP. GTP + IMP + L-Aspartate <=> GDP + Orthophosphate + N6-(1,2-Dicarboxyethyl)-AMP (R01135, EC 6.3.4.4). Catalysed by adenylosuccinate synthase: C1J05_05485.
- N6-(1,2-Dicarboxyethyl)-AMP => Fumarate. N6-(1,2-Dicarboxyethyl)-AMP <=> Fumarate + AMP (R01083, EC 4.3.2.2). Catalysed by adenylosuccinate lyase: C1J05_08535.
- L-Aspartate => N-Carbamoyl-L-aspartate. Carbamoyl phosphate + L-Aspartate <=> Orthophosphate + N-Carbamoyl-L-aspartate (R01397, EC 2.1.3.2). Catalysed by aspartate carbamoyltransferase catalytic subunit: pyrB (C1J05_18415).
- L-Aspartate => N-(L-Arginino)succinate. ATP + L-Citrulline + L-Aspartate <=> AMP + Diphosphate + N-(L-Arginino)succinate (R01954, EC 6.3.4.5). Catalysed by argininosuccinate synthase: C1J05_20565.
- N-(L-Arginino)succinate => Fumarate. N-(L-Arginino)succinate <=> Fumarate + L-Arginine (R01086, EC 4.3.2.1). Catalysed by argininosuccinate lyase: argH (C1J05_18225).

## Compounds on the reference map, across all species
Ammonia; Pyruvate; L-Glutamate; 2-Oxoglutarate; Oxaloacetate; L-Alanine; Succinate; L-Aspartate; L-Glutamine; Fumarate; L-Asparagine; Citrate; Carbamoyl phosphate; Succinate semialdehyde; 4-Aminobutanoate; D-Glucosamine 6-phosphate; D-Aspartate; N-Carbamoyl-L-aspartate; 2-Oxoglutaramate; N-Acetyl-L-aspartate; 2-Oxosuccinamate; 5-Phosphoribosylamine; N-(L-Arginino)succinate; N6-(1,2-Dicarboxyethyl)-AMP; (S)-1-Pyrroline-5-carboxylate; N-Acetylaspartylglutamate; beta-Citryl-L-glutamate; N-Acetylaspartylglutamylglutamate

This pathway is Alanine, aspartate and glutamate metabolism - Sulfitobacter sp. JL08.
KEGG pathway suli00250
Class: Metabolism > Amino acid metabolism

## Related pathways
- Glycolysis / Gluconeogenesis; Citrate cycle (TCA cycle); Arginine biosynthesis; Purine metabolism; Pyrimidine metabolism; Glycine, serine and threonine metabolism; Monobactam biosynthesis; Lysine biosynthesis; Arginine and proline metabolism; Histidine metabolism; beta-Alanine metabolism; Cyanoamino acid metabolism; D-Amino acid metabolism; Glutathione metabolism; Amino sugar and nucleotide sugar metabolism; Pyruvate metabolism; Glyoxylate and dicarboxylate metabolism; Butanoate metabolism; C5-Branched dibasic acid metabolism; Nicotinate and nicotinamide metabolism; Pantothenate and CoA biosynthesis; Porphyrin metabolism; Nitrogen metabolism
